Transport, periplasmatic in Escherichia coli O104 H4 str ON2011 (part 3 of 5)
Subsystem of AGORA2 Escherichia coli O104 H4 str ON2011, a genome-scale metabolic model of Escherichia coli O104 H4 str ON2011, version 2.01. It holds 1157 reactions.

454. Dihydroxyvoriconazole diffusion extracellular to periplasm
   Dihydroxyvoriconazole [extracellular space] <-> Dihydroxyvoriconazole [periplasm]

455. 2-deoxy-D-ribose diffusion extracellular to periplasm
   2-deoxy-D-ribose [extracellular space] <-> 2-deoxy-D-ribose [periplasm]

456. Deoxyribose transport via ABC system, periplasmatic
   ATP [cytosol] + 2-deoxy-D-ribose [periplasm] + H2O [cytosol] -> ADP [cytosol] + 2-deoxy-D-ribose [cytosol] + H+ [cytosol] + phosphate [cytosol]

457. Deoxyuridine diffusion extracellular to periplasm
   Deoxyuridine [extracellular space] <-> Deoxyuridine [periplasm]

458. deoxyuridine transport in via proton symport, periplasmatic
   Deoxyuridine [periplasm] + H+ [periplasm] -> Deoxyuridine [cytosol] + H+ [cytosol]

459. Dextrorphan O-Glucuronide diffusion extracellular to periplasm
   Dextrorphan O-Glucuronide [extracellular space] <-> Dextrorphan O-Glucuronide [periplasm]

460. Glucuronate transport in via proton symport Dextrorphan O-Glucuronide, periplasmatic
   Dextrorphan O-Glucuronide [periplasm] + H+ [periplasm] -> Dextrorphan O-Glucuronide [cytosol] + H+ [cytosol]

461. beta-glucuronidase reaction product export Dextrorphan, periplasmatic
   Dextrorphan [cytosol] -> Dextrorphan [periplasm]

462. Dextrorphan diffusion extracellular to periplasm
   Dextrorphan [extracellular space] <-> Dextrorphan [periplasm]

463. Efavirenz Glucuronide diffusion extracellular to periplasm
   Efavirenz Glucuronide [extracellular space] <-> Efavirenz Glucuronide [periplasm]

464. Glucuronate transport in via proton symport Efavirenz Glucuronide, periplasmatic
   Efavirenz Glucuronide [periplasm] + H+ [periplasm] -> Efavirenz Glucuronide [cytosol] + H+ [cytosol]

465. beta-glucuronidase reaction product export Efavirenz, periplasmatic
   Efavirenz [cytosol] -> Efavirenz [periplasm]

466. Efavirenz diffusion extracellular to periplasm
   Efavirenz [extracellular space] <-> Efavirenz [periplasm]

467. Eltrombopag Glucuronide (M2) diffusion extracellular to periplasm
   Eltrombopag Glucuronide (M2) [extracellular space] <-> Eltrombopag Glucuronide (M2) [periplasm]

468. Glucuronate transport in via proton symport Eltrombopag Glucuronide (M2), periplasmatic
   Eltrombopag Glucuronide (M2) [periplasm] + H+ [periplasm] -> Eltrombopag Glucuronide (M2) [cytosol] + H+ [cytosol]

469. Eltrombopag M3 (Glucuronide Conjugate) diffusion extracellular to periplasm
   Eltrombopag M3 (Glucuronide Conjugate) [extracellular space] <-> Eltrombopag M3 (Glucuronide Conjugate) [periplasm]

470. Glucuronate transport in via proton symport Eltrombopag M3 (Glucuronide Conjugate), periplasmatic
   Eltrombopag M3 (Glucuronide Conjugate) [periplasm] + H+ [periplasm] -> Eltrombopag M3 (Glucuronide Conjugate) [cytosol] + H+ [cytosol]

471. Eltrombopag M4 (Glucuronide Conjugate) diffusion extracellular to periplasm
   Eltrombopag M4 (Glucuronide Conjugate) [extracellular space] <-> Eltrombopag M4 (Glucuronide Conjugate) [periplasm]

472. Glucuronate transport in via proton symport Eltrombopag M4 (Glucuronide Conjugate), periplasmatic
   Eltrombopag M4 (Glucuronide Conjugate) [periplasm] + H+ [periplasm] -> Eltrombopag M4 (Glucuronide Conjugate) [cytosol] + H+ [cytosol]

473. beta-glucuronidase reaction product export Eltrombopag, periplasmatic
   Eltrombopag [cytosol] -> Eltrombopag [periplasm]

474. Eltrombopag diffusion extracellular to periplasm
   Eltrombopag [extracellular space] <-> Eltrombopag [periplasm]

475. 17beta-estradiol 3-glucosiduronic acid diffusion extracellular to periplasm
   17beta-estradiol 3-glucosiduronic acid [extracellular space] <-> 17beta-estradiol 3-glucosiduronic acid [periplasm]

476. Glucuronate transport in via proton symport estradiol-17-glucuronide, periplasmatic
   17beta-estradiol 3-glucosiduronic acid [periplasm] + H+ [periplasm] -> 17beta-estradiol 3-glucosiduronic acid [cytosol] + H+ [cytosol]

477. beta-glucuronidase reaction product export estradiol, periplasmatic
   Estradiol c [cytosol] -> Estradiol c [periplasm]

478. estradiol diffusion extracellular to periplasm
   Estradiol c [extracellular space] <-> Estradiol c [periplasm]

479. 16-Glucuronide-estriol diffusion extracellular to periplasm
   16-Glucuronide-estriol [extracellular space] <-> 16-Glucuronide-estriol [periplasm]

480. Glucuronate transport in via proton symport estriol-16-glucuronide, periplasmatic
   16-Glucuronide-estriol [periplasm] + H+ [periplasm] -> 16-Glucuronide-estriol [cytosol] + H+ [cytosol]

481. beta-glucuronidase reaction product export estriol, periplasmatic
   Estriol c [cytosol] -> Estriol c [periplasm]

482. estriol diffusion extracellular to periplasm
   Estriol c [extracellular space] <-> Estriol c [periplasm]

483. estrone 3-glucosiduronic acid diffusion extracellular to periplasm
   estrone 3-glucosiduronic acid [extracellular space] <-> estrone 3-glucosiduronic acid [periplasm]

484. Glucuronate transport in via proton symport Estrone-3-glucuronide, periplasmatic
   estrone 3-glucosiduronic acid [periplasm] + H+ [periplasm] -> estrone 3-glucosiduronic acid [cytosol] + H+ [cytosol]

485. estrone diffusion extracellular to periplasm
   Estrone cytosol [extracellular space] <-> Estrone cytosol [periplasm]

486. beta-glucuronidase reaction product export estrone, periplasmatic
   Estrone cytosol [cytosol] -> Estrone cytosol [periplasm]

487. etha[c] diffusion extracellular to periplasm
   Ethanolamine [extracellular space] <-> Ethanolamine [periplasm]

488. Ethanolamine transport in via proton symport, periplasmatic
   Ethanolamine [periplasm] + H+ [periplasm] -> Ethanolamine [cytosol] + H+ [cytosol]

489. ethanesulfonate diffusion extracellular to periplasm
   ethanesulfonate [extracellular space] <-> ethanesulfonate [periplasm]

490. ethanesulfonate transport via ABC system, periplasmatic
   ATP [cytosol] + ethanesulfonate [periplasm] + H2O [cytosol] -> ADP [cytosol] + ethanesulfonate [cytosol] + H+ [cytosol] + phosphate [cytosol]

491. ethanol diffusion extracellular to periplasm
   Ethanol [extracellular space] <-> Ethanol [periplasm]

492. ethanol reversible transport via proton symport, periplasmatic
   Ethanol [periplasm] + H+ [periplasm] <-> Ethanol [cytosol] + H+ [cytosol]

493. Ezetimibe Glucuronide diffusion extracellular to periplasm
   Ezetimibe Glucuronide [extracellular space] <-> Ezetimibe Glucuronide [periplasm]

494. Glucuronate transport in via proton symport Ezetimibe Glucuronide, periplasmatic
   Ezetimibe Glucuronide [periplasm] + H+ [periplasm] -> Ezetimibe Glucuronide [cytosol] + H+ [cytosol]

495. beta-glucuronidase reaction product export Ezetimibe, periplasmatic
   Ezetimibe [cytosol] -> Ezetimibe [periplasm]

496. Ezetimibe diffusion extracellular to periplasm
   Ezetimibe [extracellular space] <-> Ezetimibe [periplasm]

497. formaldehyde diffusion extracellular to periplasm
   formaldehyde [extracellular space] <-> formaldehyde [periplasm]

498. Free Diffusion, periplasmatic
   formaldehyde [periplasm] <-> formaldehyde [cytosol]

499. 5-Fluorocytosine diffusion extracellular to periplasm
   5-Fluorocytosine [extracellular space] <-> 5-Fluorocytosine [periplasm]

500. 5-fluorocytosine transport via Faciliated Diffusion, periplasmatic
   5-Fluorocytosine [periplasm] <-> 5-Fluorocytosine [cytosol]

501. Fe2+ diffusion extracellular to periplasm
   Fe2+ [extracellular space] <-> Fe2+ [periplasm]

502. iron (II) transport via ABC system, periplasmatic
   ATP [cytosol] + Fe2+ [periplasm] + H2O [cytosol] -> ADP [cytosol] + Fe2+ [cytosol] + H+ [cytosol] + phosphate [cytosol]

503. Fe3+ diffusion extracellular to periplasm
   Fe3+ [extracellular space] <-> Fe3+ [periplasm]

504. iron (III) transport via ABC system, periplasmatic, EC 3.6.3.30
   ATP [cytosol] + Fe3+ [periplasm] + H2O [cytosol] -> ADP [cytosol] + Fe3+ [cytosol] + H+ [cytosol] + phosphate [cytosol]

505. iron III transport, periplasmatic
   Fe3+ [periplasm] -> Fe3+ [cytosol]

506. Ferrichrome diffusion extracellular to periplasm
   Ferrichrome [extracellular space] <-> Ferrichrome [periplasm]

507. Ferrichrome transport via ABC module, periplasmatic, EC 3.6.3.34
   ATP [cytosol] + Ferrichrome [periplasm] + H2O [cytosol] -> ADP [cytosol] + Ferrichrome [cytosol] + H+ [cytosol] + phosphate [cytosol]

508. Folate secretion, periplasmatic
   Folate [cytosol] -> Folate [periplasm]

509. Folate diffusion extracellular to periplasm
   Folate [extracellular space] <-> Folate [periplasm]

510. Formate diffusion extracellular to periplasm
   Formate [extracellular space] <-> Formate [periplasm]

511. formate transport in via proton symport, periplasmatic
   Formate [periplasm] + H+ [periplasm] <-> Formate [cytosol] + H+ [cytosol]

512. D-Fructuronate diffusion extracellular to periplasm
   D-Fructuronate [extracellular space] <-> D-Fructuronate [periplasm]

513. D-fructuronate transport via proton symport, reversible, periplasmatic
   D-Fructuronate [periplasm] + H+ [periplasm] <-> D-Fructuronate [cytosol] + H+ [cytosol]

514. D-Fructose diffusion extracellular to periplasm
   D-Fructose [extracellular space] <-> D-Fructose [periplasm]

515. D-fructose transport via PEP:Pyr PTS, periplasmatic
   D-Fructose [periplasm] + Phosphoenolpyruvate [cytosol] -> D-Fructose 1-phosphate [cytosol] + Pyruvate [cytosol]

516. L-Fucose 1-phosphate diffusion extracellular to periplasm
   L-Fucose 1-phosphate [extracellular space] <-> L-Fucose 1-phosphate [periplasm]

517. Fucose 1-phosphate transport via phosphate antiport, periplasmatic
   L-Fucose 1-phosphate [periplasm] + 2 phosphate [cytosol] <-> L-Fucose 1-phosphate [cytosol] + 2 phosphate [periplasm]

518. Fumarate diffusion extracellular to periplasm
   Fumarate [extracellular space] <-> Fumarate [periplasm]

519. Fumarate transport via proton symport (2 H), periplasmatic
   Fumarate [periplasm] + 2 H+ [periplasm] -> Fumarate [cytosol] + 2 H+ [cytosol]

520. Fumarate transport via diffusion, periplasmatic
   Fumarate [cytosol] <-> Fumarate [periplasm]

521. fumarate irreversible transport via symport, periplasmatic
   Fumarate [periplasm] + H+ [periplasm] -> Fumarate [cytosol] + H+ [cytosol]

522. fluvstatin-glucuronide diffusion extracellular to periplasm
   fluvstatin-glucuronide [extracellular space] <-> fluvstatin-glucuronide [periplasm]

523. Glucuronate transport in via proton symport fluvstatin-glucuronide, periplasmatic
   fluvstatin-glucuronide [periplasm] + H+ [periplasm] -> fluvstatin-glucuronide [cytosol] + H+ [cytosol]

524. des-isopropyl-dihydro-fluvastatin-tetranor-glucuronide diffusion extracellular to periplasm
   des-isopropyl-dihydro-fluvastatin-tetranor-glucuronide [extracellular space] <-> des-isopropyl-dihydro-fluvastatin-tetranor-glucuronide [periplasm]

525. Glucuronate transport in via proton symport des-isopropyl-dihydro-fluvastatin-tetranor-glucuronide, periplasmatic
   des-isopropyl-dihydro-fluvastatin-tetranor-glucuronide [periplasm] + H+ [periplasm] -> des-isopropyl-dihydro-fluvastatin-tetranor-glucuronide [cytosol] + H+ [cytosol]

526. beta-glucuronidase reaction product export des-isopropyl-dihydro-fluvastatin-tetranor, periplasmatic
   des-isopropyl-dihydro-fluvastatin-tetranor [cytosol] -> des-isopropyl-dihydro-fluvastatin-tetranor [periplasm]

527. des-isopropyl-dihydro-fluvastatin-tetranor diffusion extracellular to periplasm
   des-isopropyl-dihydro-fluvastatin-tetranor [extracellular space] <-> des-isopropyl-dihydro-fluvastatin-tetranor [periplasm]

528. beta-glucuronidase reaction product export fluvastatin, periplasmatic
   fluvastatin [cytosol] -> fluvastatin [periplasm]

529. fluvastatin diffusion extracellular to periplasm
   fluvastatin [extracellular space] <-> fluvastatin [periplasm]

530. D-Glucose 6-phosphate diffusion extracellular to periplasm
   D-Glucose 6-phosphate [extracellular space] <-> D-Glucose 6-phosphate [periplasm]

531. Glucose-6-phosphate transport via phosphate antiport, periplasmatic
   D-Glucose 6-phosphate [periplasm] + 2 phosphate [cytosol] -> D-Glucose 6-phosphate [cytosol] + 2 phosphate [periplasm]

532. D-Galactonate diffusion extracellular to periplasm
   D-Galactonate [extracellular space] <-> D-Galactonate [periplasm]

533. D-galactonate transport via proton symport, reversible, periplasmatic
   D-Galactonate [periplasm] + H+ [periplasm] <-> D-Galactonate [cytosol] + H+ [cytosol]

534. D-Galactarate diffusion extracellular to periplasm
   D-Galactarate [extracellular space] <-> D-Galactarate [periplasm]

535. galactarate transport in via proton symport, periplasmatic
   D-Galactarate [periplasm] + H+ [periplasm] <-> D-Galactarate [cytosol] + H+ [cytosol]

536. galactitol diffusion extracellular to periplasm
   galactitol [extracellular space] <-> galactitol [periplasm]

537. Galactitol transport via PEP:Pyr PTS, periplasmatic
   galactitol [periplasm] + Phosphoenolpyruvate [cytosol] -> Galactitol 1-phosphate [cytosol] + Pyruvate [cytosol]

538. galacturonate transport in via proton symport, periplasmatic
   D-Galacturonate [cytosol] + H+ [cytosol] <-> D-Galacturonate [periplasm] + H+ [periplasm]

539. D-Galacturonate diffusion extracellular to periplasm
   D-Galacturonate [extracellular space] <-> D-Galacturonate [periplasm]

540. D-Galactose diffusion extracellular to periplasm
   D-Galactose [extracellular space] <-> D-Galactose [periplasm]

541. D-galactose transport via ABC system, periplasmatic, EC 3.6.3.17
   ATP [cytosol] + D-Galactose [periplasm] + H2O [cytosol] -> ADP [cytosol] + D-Galactose [cytosol] + H+ [cytosol] + phosphate [cytosol]

542. Galactose Transport (Uniport), periplasmatic
   D-Galactose [periplasm] <-> D-Galactose [cytosol]

543. D-Galactose Transport via Proton Symport, periplasmatic
   D-Galactose [periplasm] + 2 H+ [periplasm] -> D-Galactose [cytosol] + 2 H+ [cytosol]

544. D-Glucosamine diffusion extracellular to periplasm
   D-Glucosamine [extracellular space] <-> D-Glucosamine [periplasm]

545. D-glucosamine transport via PEP:Pyr PTS, periplasmatic
   D-Glucosamine [periplasm] + Phosphoenolpyruvate [cytosol] -> D-Glucosamine 6-phosphate [cytosol] + Pyruvate [cytosol]

546. gamma-butyrobetaine transport, periplasmatic
   gamma-butyrobetaine [cytosol] -> gamma-butyrobetaine [periplasm]

547. Glycocholate diffusion extracellular to periplasm
   glycocholate [extracellular space] <-> glycocholate [periplasm]

548. glucuronide-conjugate of 3-methoxy-acetaminophen diffusion extracellular to periplasm
   glucuronide-conjugate of 3-methoxy-acetaminophen [extracellular space] <-> glucuronide-conjugate of 3-methoxy-acetaminophen [periplasm]

549. Glucuronate transport in via proton symport glucuronide-conjugate of 3-methoxy-acetaminophen, periplasmatic
   glucuronide-conjugate of 3-methoxy-acetaminophen [periplasm] + H+ [periplasm] -> glucuronide-conjugate of 3-methoxy-acetaminophen [cytosol] + H+ [cytosol]

550. D-gluconate diffusion extracellular to periplasm
   D-gluconate [extracellular space] <-> D-gluconate [periplasm]

551. D-gluconate transport via proton symport, reversible, periplasmatic
   D-gluconate [periplasm] + H+ [periplasm] <-> D-gluconate [cytosol] + H+ [cytosol]

552. D-glucarate(2-) diffusion extracellular to periplasm
   D-glucarate(2-) [extracellular space] <-> D-glucarate(2-) [periplasm]

553. glucarate transport in via proton symport, periplasmatic
   D-glucarate(2-) [periplasm] + H+ [periplasm] <-> D-glucarate(2-) [cytosol] + H+ [cytosol]

554. D-glucuronate diffusion extracellular to periplasm
   D-glucuronate [extracellular space] <-> D-glucuronate [periplasm]

555. glucuronate transport in via proton symport, periplasmatic
   D-glucuronate [periplasm] + H+ [periplasm] <-> D-glucuronate [cytosol] + H+ [cytosol]

556. D-glucose diffusion extracellular to periplasm
   D-glucose [extracellular space] <-> D-glucose [periplasm]

557. D-glucose transport via ABC system, periplasmatic, EC 3.6.3.17
   ATP [cytosol] + D-glucose [periplasm] + H2O [cytosol] -> ADP [cytosol] + D-glucose [cytosol] + H+ [cytosol] + phosphate [cytosol]

558. D-glucose transport via PEP:Pyr PTS, periplasmatic
   D-glucose [periplasm] + Phosphoenolpyruvate [cytosol] -> D-Glucose 6-phosphate [cytosol] + Pyruvate [cytosol]

559. D-glucose transport in via proton symport, periplasmatic
   D-glucose [periplasm] + H+ [periplasm] -> D-glucose [cytosol] + H+ [cytosol]

560. L-glutamine diffusion extracellular to periplasm
   L-glutamine [extracellular space] <-> L-glutamine [periplasm]

561. L-glutamine transport via ABC system, periplasmatic, EC 3.6.3.21
   ATP [cytosol] + L-glutamine [periplasm] + H2O [cytosol] -> ADP [cytosol] + L-glutamine [cytosol] + H+ [cytosol] + phosphate [cytosol]

562. L-glutamine reversible transport via proton symport, periplasmatic
   L-glutamine [periplasm] + H+ [periplasm] <-> L-glutamine [cytosol] + H+ [cytosol]

563. Galantamine Glucuronide diffusion extracellular to periplasm
   Galantamine Glucuronide [extracellular space] <-> Galantamine Glucuronide [periplasm]

564. Glucuronate transport in via proton symport Galantamine Glucuronide, periplasmatic
   Galantamine Glucuronide [periplasm] + H+ [periplasm] -> Galantamine Glucuronide [cytosol] + H+ [cytosol]

565. beta-glucuronidase reaction product export Galantamine, periplasmatic
   Galantamine [cytosol] -> Galantamine [periplasm]

566. Galantamine diffusion extracellular to periplasm
   Galantamine [extracellular space] <-> Galantamine [periplasm]

567. L-glutamate diffusion extracellular to periplasm
   L-glutamate [extracellular space] <-> L-glutamate [periplasm]

568. L-glutamate transport via ABC system, periplasmatic, EC 3.6.3.21
   ATP [cytosol] + L-glutamate [periplasm] + H2O [cytosol] -> ADP [cytosol] + L-glutamate [cytosol] + H+ [cytosol] + phosphate [cytosol]

569. L-glutamate transport in via proton symport, periplasmatic
   L-glutamate [periplasm] + H+ [periplasm] -> L-glutamate [cytosol] + H+ [cytosol]

570. Major Facilitator (Mfs) Tcdb:2.A.18.6.3, periplasmatic
   L-glutamate [periplasm] + Sodium [periplasm] -> L-glutamate [cytosol] + Sodium [cytosol]

571. Glycyl-L-asparagine diffusion extracellular to periplasm
   Glycyl-L-asparagine [extracellular space] <-> Glycyl-L-asparagine [periplasm]

572. Glycyl-L-asparagine transport via ABC system, periplasmatic
   ATP [cytosol] + Glycyl-L-asparagine [periplasm] + H2O [cytosol] -> ADP [cytosol] + Glycyl-L-asparagine [cytosol] + H+ [cytosol] + phosphate [cytosol]

573. Glycyl-L-aspartate diffusion extracellular to periplasm
   Glycyl-L-aspartate [extracellular space] <-> Glycyl-L-aspartate [periplasm]

574. Glycyl-L-aspartate transport via ABC system, periplasmatic
   ATP [cytosol] + Glycyl-L-aspartate [periplasm] + H2O [cytosol] -> ADP [cytosol] + Glycyl-L-aspartate [cytosol] + H+ [cytosol] + phosphate [cytosol]

575. glycine betaine diffusion extracellular to periplasm
   glycine betaine [extracellular space] <-> glycine betaine [periplasm]

576. Glycine betaine transport via ABC system, periplasmatic
   ATP [cytosol] + glycine betaine [periplasm] + H2O [cytosol] -> ADP [cytosol] + glycine betaine [cytosol] + H+ [cytosol] + phosphate [cytosol]

577. Glycine betaine transport via proton symport, reversible, periplasmatic
   glycine betaine [periplasm] + H+ [periplasm] <-> glycine betaine [cytosol] + H+ [cytosol]

578. Glycerol 3-phosphate diffusion extracellular to periplasm
   Glycerol 3-phosphate [extracellular space] <-> Glycerol 3-phosphate [periplasm]

579. sn-Glycerol 3-phosphate transport via ABC system, periplasmatic, EC 3.6.3.20
   ATP [cytosol] + Glycerol 3-phosphate [periplasm] + H2O [cytosol] -> ADP [cytosol] + Glycerol 3-phosphate [cytosol] + H+ [cytosol] + phosphate [cytosol]

580. glycerol-3-phosphate transport in via proton symport irreversible, periplasmatic
   Glycerol 3-phosphate [periplasm] + H+ [periplasm] -> Glycerol 3-phosphate [cytosol] + H+ [cytosol]

581. glycolate diffusion extracellular to periplasm
   glycolate [extracellular space] <-> glycolate [periplasm]

582. glycolate transport via proton symport, reversible, periplasmatic
   glycolate [periplasm] + H+ [periplasm] <-> glycolate [cytosol] + H+ [cytosol]

583. Gly-Cys diffusion extracellular to periplasm
   Gly-Cys [extracellular space] <-> Gly-Cys [periplasm]

584. Gly-Cys ABC transporter, periplasmatic
   ATP [cytosol] + Gly-Cys [periplasm] + H2O [cytosol] -> ADP [cytosol] + Gly-Cys [cytosol] + H+ [cytosol] + phosphate [cytosol]

585. Glycerol diffusion extracellular to periplasm
   Glycerol [extracellular space] <-> Glycerol [periplasm]

586. Glycerol Transport via Channel, periplasmatic
   Glycerol [cytosol] <-> Glycerol [periplasm]

587. Glycyl-L-glutamine diffusion extracellular to periplasm
   Glycyl-L-glutamine [extracellular space] <-> Glycyl-L-glutamine [periplasm]

588. Glycyl-L-glutamine transport via ABC system, periplasmatic
   ATP [cytosol] + Glycyl-L-glutamine [periplasm] + H2O [cytosol] -> ADP [cytosol] + Glycyl-L-glutamine [cytosol] + H+ [cytosol] + phosphate [cytosol]

589. Glycyl-L-glutamate diffusion extracellular to periplasm
   Glycyl-L-glutamate [extracellular space] <-> Glycyl-L-glutamate [periplasm]

590. Glycyl-L-glutamate transport via ABC system, periplasmatic
   ATP [cytosol] + Glycyl-L-glutamate [periplasm] + H2O [cytosol] -> ADP [cytosol] + Glycyl-L-glutamate [cytosol] + H+ [cytosol] + phosphate [cytosol]

591. Glycylleucine diffusion extracellular to periplasm
   Glycylleucine [extracellular space] <-> Glycylleucine [periplasm]

592. Transport of Glycylleucine by the Apical Pept1 Amino Acid Transporters, periplasmatic
   Glycylleucine [periplasm] + H+ [periplasm] -> Glycylleucine [cytosol] + H+ [cytosol]

593. Glycyl-L-methionine diffusion extracellular to periplasm
   Glycyl-L-methionine [extracellular space] <-> Glycyl-L-methionine [periplasm]

594. Glycyl-L-methionine transport via ABC system, periplasmatic
   ATP [cytosol] + Glycyl-L-methionine [periplasm] + H2O [cytosol] -> ADP [cytosol] + Glycyl-L-methionine [cytosol] + H+ [cytosol] + phosphate [cytosol]

595. Glycylphenylalanine diffusion extracellular to periplasm
   Glycylphenylalanine [extracellular space] <-> Glycylphenylalanine [periplasm]

596. Glycyl-L-phenylalanine transport via ABC system, periplasmatic
   ATP [cytosol] + Glycylphenylalanine [periplasm] + H2O [cytosol] -> ADP [cytosol] + Glycylphenylalanine [cytosol] + H+ [cytosol] + phosphate [cytosol]

597. Glycylproline diffusion extracellular to periplasm
   Glycylproline [extracellular space] <-> Glycylproline [periplasm]

598. Glycyl-L-proline transport via ABC system, periplasmatic
   ATP [cytosol] + Glycylproline [periplasm] + H2O [cytosol] -> ADP [cytosol] + Glycylproline [cytosol] + H+ [cytosol] + phosphate [cytosol]

599. Glycyl-L-tyrosine diffusion extracellular to periplasm
   Glycyl-L-tyrosine [extracellular space] <-> Glycyl-L-tyrosine [periplasm]

600. Glycyl-L-tyrosine transport via ABC system, periplasmatic
   ATP [cytosol] + Glycyl-L-tyrosine [periplasm] + H2O [cytosol] -> ADP [cytosol] + Glycyl-L-tyrosine [cytosol] + H+ [cytosol] + phosphate [cytosol]

601. Glycine diffusion extracellular to periplasm
   Glycine [extracellular space] <-> Glycine [periplasm]

602. Glycine Reversible Transport via Proton Symport, periplasmatic
   Glycine [periplasm] + H+ [periplasm] <-> Glycine [cytosol] + H+ [cytosol]

603. Gemfibrozil 1-O-Beta-Glucuronide diffusion extracellular to periplasm
   Gemfibrozil 1-O-Beta-Glucuronide [extracellular space] <-> Gemfibrozil 1-O-Beta-Glucuronide [periplasm]

604. Glucuronate transport in via proton symport Gemfibrozil 1-O-Beta-Glucuronide, periplasmatic
   Gemfibrozil 1-O-Beta-Glucuronide [periplasm] + H+ [periplasm] -> Gemfibrozil 1-O-Beta-Glucuronide [cytosol] + H+ [cytosol]

605. M3 Glucuronide diffusion extracellular to periplasm
   M3 Glucuronide [extracellular space] <-> M3 Glucuronide [periplasm]

606. Glucuronate transport in via proton symport M3 Glucuronide, periplasmatic
   M3 Glucuronide [periplasm] + H+ [periplasm] -> M3 Glucuronide [cytosol] + H+ [cytosol]

607. beta-glucuronidase reaction product export Gemfibrozil M3 (Benzoic Acid Metabolite), periplasmatic
   Gemfibrozil M3 (Benzoic Acid Metabolite) [cytosol] -> Gemfibrozil M3 (Benzoic Acid Metabolite) [periplasm]

608. Gemfibrozil M3 (Benzoic Acid Metabolite) diffusion extracellular to periplasm
   Gemfibrozil M3 (Benzoic Acid Metabolite) [extracellular space] <-> Gemfibrozil M3 (Benzoic Acid Metabolite) [periplasm]

609. M2 Glucuronide diffusion extracellular to periplasm
   M2 Glucuronide [extracellular space] <-> M2 Glucuronide [periplasm]

610. Glucuronate transport in via proton symport M2 Glucuronide, periplasmatic
   M2 Glucuronide [periplasm] + H+ [periplasm] -> M2 Glucuronide [cytosol] + H+ [cytosol]

611. beta-glucuronidase reaction product export Gemfibrozil M2 (Benzyl Alcohol Metabolite), periplasmatic
   Gemfibrozil M2 (Benzyl Alcohol Metabolite) [cytosol] -> Gemfibrozil M2 (Benzyl Alcohol Metabolite) [periplasm]

612. Gemfibrozil M2 (Benzyl Alcohol Metabolite) diffusion extracellular to periplasm
   Gemfibrozil M2 (Benzyl Alcohol Metabolite) [extracellular space] <-> Gemfibrozil M2 (Benzyl Alcohol Metabolite) [periplasm]

613. M1 Glucuronide diffusion extracellular to periplasm
   M1 Glucuronide [extracellular space] <-> M1 Glucuronide [periplasm]

614. Glucuronate transport in via proton symport M1 Glucuronide, periplasmatic
   M1 Glucuronide [periplasm] + H+ [periplasm] -> M1 Glucuronide [cytosol] + H+ [cytosol]

615. beta-glucuronidase reaction product export Gemfibrozil M1 (4-Ring Hydroxylated Metabolite), periplasmatic
   Gemfibrozil M1 (4-Ring Hydroxylated Metabolite) [cytosol] -> Gemfibrozil M1 (4-Ring Hydroxylated Metabolite) [periplasm]

616. Gemfibrozil M1 (4-Ring Hydroxylated Metabolite) diffusion extracellular to periplasm
   Gemfibrozil M1 (4-Ring Hydroxylated Metabolite) [extracellular space] <-> Gemfibrozil M1 (4-Ring Hydroxylated Metabolite) [periplasm]

617. beta-glucuronidase reaction product export Gemfibrozil, periplasmatic
   Gemfibrozil [cytosol] -> Gemfibrozil [periplasm]

618. Gemfibrozil diffusion extracellular to periplasm
   Gemfibrozil [extracellular space] <-> Gemfibrozil [periplasm]

619. Guanosine diffusion extracellular to periplasm
   Guanosine [extracellular space] <-> Guanosine [periplasm]

620. Guanosine Transport in via Proton Symport Reversible, periplasmatic
   Guanosine [periplasm] + H+ [periplasm] <-> Guanosine [cytosol] + H+ [cytosol]

621. glucuronide-thiomethyl-acetaminophen conjugate diffusion extracellular to periplasm
   glucuronide-thiomethyl-acetaminophen conjugate [extracellular space] <-> glucuronide-thiomethyl-acetaminophen conjugate [periplasm]

622. Glucuronate transport in via proton symport glucuronide-thiomethyl-acetaminophen conjugate, periplasmatic
   glucuronide-thiomethyl-acetaminophen conjugate [periplasm] + H+ [periplasm] -> glucuronide-thiomethyl-acetaminophen conjugate [cytosol] + H+ [cytosol]

623. Water diffusion extracellular to periplasm
   H2O [extracellular space] <-> H2O [periplasm]

624. H2O Transport via Diffusion, periplasmatic
   H2O [periplasm] <-> H2O [cytosol]

625. hydrogen transport, periplasmatic
   Hydrogen [cytosol] <-> Hydrogen [periplasm]

626. Hydrogen diffusion extracellular to periplasm
   Hydrogen [extracellular space] <-> Hydrogen [periplasm]

627. Hexadecanoate (n-C16:0) diffusion extracellular to periplasm
   Hexadecanoate (n-C16:0) [extracellular space] <-> Hexadecanoate (n-C16:0) [periplasm]

628. Hexadecanoate transport via proton symport, periplasmatic
   H+ [periplasm] + Hexadecanoate (n-C16:0) [periplasm] -> H+ [cytosol] + Hexadecanoate (n-C16:0) [cytosol]

629. hexanesulfonate diffusion extracellular to periplasm
   hexanesulfonate [extracellular space] <-> hexanesulfonate [periplasm]

630. hexanesulfonate transport via ABC system, periplasmatic
   ATP [cytosol] + H2O [cytosol] + hexanesulfonate [periplasm] -> ADP [cytosol] + H+ [cytosol] + hexanesulfonate [cytosol] + phosphate [cytosol]

631. Mercury (Hg+2) ABC transporter, periplasmatic
   ATP [cytosol] + H2O [cytosol] + Hg2+ [cytosol] -> ADP [cytosol] + H+ [cytosol] + Hg2+ [periplasm] + phosphate [cytosol]

632. Hg2+ diffusion extracellular to periplasm
   Hg2+ [extracellular space] <-> Hg2+ [periplasm]

633. L-histidine diffusion extracellular to periplasm
   L-histidine [extracellular space] <-> L-histidine [periplasm]

634. Transport of L-Histidine by Y+ Transporter, periplasmatic
   L-histidine [cytosol] <-> L-histidine [periplasm]

635. L-histidine transport via ABC system, periplasmatic, EC 3.6.3.21
   ATP [cytosol] + H2O [cytosol] + L-histidine [periplasm] -> ADP [cytosol] + H+ [cytosol] + L-histidine [cytosol] + phosphate [cytosol]

636. L histidine transport in via proton symport, periplasmatic
   H+ [periplasm] + L-histidine [periplasm] -> H+ [cytosol] + L-histidine [cytosol]

637. Hesperetin 3,7-Diglucuronide diffusion extracellular to periplasm
   Hesperetin 3,7-Diglucuronide [extracellular space] <-> Hesperetin 3,7-Diglucuronide [periplasm]

638. Glucuronate transport in via proton symport Hesperetin 3 7-Diglucuronide, periplasmatic
   H+ [periplasm] + Hesperetin 3,7-Diglucuronide [periplasm] -> H+ [cytosol] + Hesperetin 3,7-Diglucuronide [cytosol]

639. Hesperetin 3-O-Glucuronide 7-Sulfate diffusion extracellular to periplasm
   Hesperetin 3-O-Glucuronide 7-Sulfate [extracellular space] <-> Hesperetin 3-O-Glucuronide 7-Sulfate [periplasm]

640. Glucuronate transport in via proton symport Hesperetin 3-O-Glucuronide 7-Sulfate, periplasmatic
   H+ [periplasm] + Hesperetin 3-O-Glucuronide 7-Sulfate [periplasm] -> H+ [cytosol] + Hesperetin 3-O-Glucuronide 7-Sulfate [cytosol]

641. Hesperetin 3-O-Glucuronide (Aglycone Of Hesperidin) diffusion extracellular to periplasm
   Hesperetin 3-O-Glucuronide (Aglycone Of Hesperidin) [extracellular space] <-> Hesperetin 3-O-Glucuronide (Aglycone Of Hesperidin) [periplasm]

642. Glucuronate transport in via proton symport Hesperetin 3-O-Glucuronide (Aglycone Of Hesperidin), periplasmatic
   H+ [periplasm] + Hesperetin 3-O-Glucuronide (Aglycone Of Hesperidin) [periplasm] -> H+ [cytosol] + Hesperetin 3-O-Glucuronide (Aglycone Of Hesperidin) [cytosol]

643. beta-glucuronidase reaction product export Hesperetin 3-O-Glucuronide (Aglycone Of Hesperidin), periplasmatic
   Hesperetin 3-O-Glucuronide (Aglycone Of Hesperidin) [cytosol] -> Hesperetin 3-O-Glucuronide (Aglycone Of Hesperidin) [periplasm]

644. beta-glucuronidase reaction product export Hesperetin 3-O-Sulfate, periplasmatic
   Hesperetin 3-O-Sulfate [cytosol] -> Hesperetin 3-O-Sulfate [periplasm]

645. Hesperetin 3-O-Sulfate diffusion extracellular to periplasm
   Hesperetin 3-O-Sulfate [extracellular space] <-> Hesperetin 3-O-Sulfate [periplasm]

646. Hesperetin 7-O-Glucuronide 3-Sulfate diffusion extracellular to periplasm
   Hesperetin 7-O-Glucuronide 3-Sulfate [extracellular space] <-> Hesperetin 7-O-Glucuronide 3-Sulfate [periplasm]

647. Glucuronate transport in via proton symport Hesperetin 7-O-Glucuronide 3-Sulfate, periplasmatic
   H+ [periplasm] + Hesperetin 7-O-Glucuronide 3-Sulfate [periplasm] -> H+ [cytosol] + Hesperetin 7-O-Glucuronide 3-Sulfate [cytosol]

648. Hesperetin 7-O-Glucuronide (Aglycone Of Hesperidin) diffusion extracellular to periplasm
   Hesperetin 7-O-Glucuronide (Aglycone Of Hesperidin) [extracellular space] <-> Hesperetin 7-O-Glucuronide (Aglycone Of Hesperidin) [periplasm]

649. Glucuronate transport in via proton symport Hesperetin 7-O-Glucuronide (Aglycone Of Hesperidin), periplasmatic
   H+ [periplasm] + Hesperetin 7-O-Glucuronide (Aglycone Of Hesperidin) [periplasm] -> H+ [cytosol] + Hesperetin 7-O-Glucuronide (Aglycone Of Hesperidin) [cytosol]

650. beta-glucuronidase reaction product export Hesperetin 7-O-Glucuronide (Aglycone Of Hesperidin), periplasmatic
   Hesperetin 7-O-Glucuronide (Aglycone Of Hesperidin) [cytosol] -> Hesperetin 7-O-Glucuronide (Aglycone Of Hesperidin) [periplasm]

651. beta-glucuronidase reaction product export Hesperetin 7-O-Sulfate, periplasmatic
   Hesperetin 7-O-Sulfate [cytosol] -> Hesperetin 7-O-Sulfate [periplasm]

652. Hesperetin 7-O-Sulfate diffusion extracellular to periplasm
   Hesperetin 7-O-Sulfate [extracellular space] <-> Hesperetin 7-O-Sulfate [periplasm]

653. beta-glucuronidase reaction product export Hesperetin, periplasmatic
   Hesperetin [cytosol] -> Hesperetin [periplasm]

654. Hesperetin diffusion extracellular to periplasm
   Hesperetin [extracellular space] <-> Hesperetin [periplasm]

655. Hypoxanthine diffusion extracellular to periplasm
   Hypoxanthine [extracellular space] <-> Hypoxanthine [periplasm]

656. Hypoxanthine transport irreversible, periplasmatic
   Hypoxanthine [periplasm] -> Hypoxanthine [cytosol]

657. proton diffusion extracellular to periplasm
   H+ [extracellular space] <-> H+ [periplasm]

658. ibuprofen acyl glucuronide diffusion extracellular to periplasm
   ibuprofen acyl glucuronide [extracellular space] <-> ibuprofen acyl glucuronide [periplasm]

659. Glucuronate transport in via proton symport ibuprofen acyl glucuronide, periplasmatic
   H+ [periplasm] + ibuprofen acyl glucuronide [periplasm] -> H+ [cytosol] + ibuprofen acyl glucuronide [cytosol]

660. beta-glucuronidase reaction product export ibuprofen-S, periplasmatic
   ibuprofen-S [cytosol] -> ibuprofen-S [periplasm]

661. ibuprofen-S diffusion extracellular to periplasm
   ibuprofen-S [extracellular space] <-> ibuprofen-S [periplasm]

662. L-Idonate diffusion extracellular to periplasm
   L-Idonate [extracellular space] <-> L-Idonate [periplasm]

663. L-idonate transport via proton symport, reversible, periplasmatic, EC 3.6.3
   H+ [periplasm] + L-Idonate [periplasm] <-> H+ [cytosol] + L-Idonate [cytosol]

664. L-isoleucine diffusion extracellular to periplasm
   L-isoleucine [extracellular space] <-> L-isoleucine [periplasm]

665. L-isoleucine transport via ABC system, periplasmatic
   ATP [cytosol] + H2O [cytosol] + L-isoleucine [periplasm] -> ADP [cytosol] + H+ [cytosol] + L-isoleucine [cytosol] + phosphate [cytosol]

666. L-isoleucine reversible transport via proton symport, periplasmatic
   H+ [periplasm] + L-isoleucine [periplasm] <-> H+ [cytosol] + L-isoleucine [cytosol]

667. Transport of L-Isoleucine  via Sodium Symport, periplasmatic
   L-isoleucine [periplasm] + Sodium [periplasm] -> L-isoleucine [cytosol] + Sodium [cytosol]

668. Indomethacin Glucuronide diffusion extracellular to periplasm
   Indomethacin Glucuronide [extracellular space] <-> Indomethacin Glucuronide [periplasm]

669. Glucuronate transport in via proton symport Indomethacin Glucuronide, periplasmatic
   H+ [periplasm] + Indomethacin Glucuronide [periplasm] -> H+ [cytosol] + Indomethacin Glucuronide [cytosol]

670. beta-glucuronidase reaction product export Indomethacin, periplasmatic
   Indomethacin [cytosol] -> Indomethacin [periplasm]

671. Indomethacin diffusion extracellular to periplasm
   Indomethacin [extracellular space] <-> Indomethacin [periplasm]

672. indole-3-acetate diffusion extracellular to periplasm
   indole-3-acetate [extracellular space] <-> indole-3-acetate [periplasm]

673. Indole-3-acetate transport in via proton symport reversible, periplasmatic
   H+ [periplasm] + indole-3-acetate [periplasm] <-> H+ [cytosol] + indole-3-acetate [cytosol]

674. Indole diffusion extracellular to periplasm
   Indole [extracellular space] <-> Indole [periplasm]

675. Indole transport via proton symport, reversible, periplasmatic
   H+ [periplasm] + Indole [periplasm] <-> H+ [cytosol] + Indole [cytosol]

676. Inosine diffusion extracellular to periplasm
   Inosine [extracellular space] <-> Inosine [periplasm]

677. Inosine Transport in via Proton Symport, Reversible, periplasmatic
   H+ [periplasm] + Inosine [periplasm] <-> H+ [cytosol] + Inosine [cytosol]

678. Indanyl Glucuronide M1 diffusion extracellular to periplasm
   Indanyl Glucuronide M1 [extracellular space] <-> Indanyl Glucuronide M1 [periplasm]

679. Glucuronate transport in via proton symport Indanyl Glucuronide M1, periplasmatic
   H+ [periplasm] + Indanyl Glucuronide M1 [periplasm] -> H+ [cytosol] + Indanyl Glucuronide M1 [cytosol]

680. beta-glucuronidase reaction product export Indinavir, periplasmatic
   Indinavir [cytosol] -> Indinavir [periplasm]

681. Indinavir diffusion extracellular to periplasm
   Indinavir [extracellular space] <-> Indinavir [periplasm]

682. Isethionic acid diffusion extracellular to periplasm
   Isethionic acid [extracellular space] <-> Isethionic acid [periplasm]

683. isethionate transport via ABC system, periplasmatic
   ATP [cytosol] + H2O [cytosol] + Isethionic acid [periplasm] -> ADP [cytosol] + H+ [cytosol] + Isethionic acid [cytosol] + phosphate [cytosol]

684. Isoniazid diffusion extracellular to periplasm
   Isoniazid [extracellular space] <-> Isoniazid [periplasm]

685. Isoniazid permease, periplasmatic
   Isoniazid [periplasm] <-> Isoniazid [cytosol]

686. Isosorbide 5-Mononitrate 2-Beta-D-Glucuronide diffusion extracellular to periplasm
   Isosorbide 5-Mononitrate 2-Beta-D-Glucuronide [extracellular space] <-> Isosorbide 5-Mononitrate 2-Beta-D-Glucuronide [periplasm]

687. Glucuronate transport in via proton symport Isosorbide 5-Mononitrate 2-Beta-D-Glucuronide, periplasmatic
   H+ [periplasm] + Isosorbide 5-Mononitrate 2-Beta-D-Glucuronide [periplasm] -> H+ [cytosol] + Isosorbide 5-Mononitrate 2-Beta-D-Glucuronide [cytosol]

688. beta-glucuronidase reaction product export Isosorbide 5-Mononitrate, periplasmatic
   Isosorbide 5-Mononitrate [cytosol] -> Isosorbide 5-Mononitrate [periplasm]

689. Isosorbide 5-Mononitrate  diffusion extracellular to periplasm
   Isosorbide 5-Mononitrate [extracellular space] <-> Isosorbide 5-Mononitrate [periplasm]

690. Ketoprofen Glucuronide diffusion extracellular to periplasm
   Ketoprofen Glucuronide [extracellular space] <-> Ketoprofen Glucuronide [periplasm]